Glycine, serine and threonine metabolism in Corynebacterium pseudotuberculosis 258
Subsystem of Path2Models BMID000000142636, a genome-scale metabolic model of Corynebacterium pseudotuberculosis 258. It holds 25 reactions and 26 genes.
The model assigns no subsystems; reactions are grouped by the KEGG pathway of their KEGG reaction, so a group may be only a fragment of its pathway. Arrows are two-way because the pipeline did not curate directions.

- H2O + L-cystathionine dizwitterion <=> homocysteine zwitterion + L-serine in the intracellular. L-serine hydro-lyase (adding homocysteine; L-cystathionine-forming) (EC 4.2.1.22), encoded by Cp258_0625. KEGG R01290.
- homocysteine zwitterion + betaine <=> N,N-dimethylglycine zwitterion + L-methionine zwitterion in the intracellular. Trimethylaminoacetate:L-homosysteine S-methyltransferase (EC 2.1.1.5), encoded by Cp258_1064. KEGG R02821.
- H2O + O-phospho-L-serine <=> L-serine + phosphate in the intracellular. O-phospho-L-serine phosphohydrolase (EC 3.1.3.2, 3.1.3.26, 3.1.3.3, 3.1.3.8), encoded by Cp258_1673. KEGG R00582.
- (6R)-5,10-methylenetetrahydrofolate + H2O + glycine <=> L-serine + (6S)-5,6,7,8-tetrahydrofolate in the intracellular. 5,10-Methylenetetrahydrofolate:glycine hydroxymethyltransferase (EC 2.1.2.1), encoded by Cp258_0733 or Cp258_1463. KEGG R00945.
- NH4(+) + pyruvate <=> L-serine in the intracellular. L-serine ammonia-lyase (EC 4.2.1.13, 4.3.1.15, 4.3.1.17, 4.3.1.19), encoded by Cp258_0371 or Cp258_1174 or Cp258_1396. KEGG R00220.
- H2O + D-glyceraldehyde 3-phosphate + L-tryptophan zwitterion <=> L-serine + (1S,2R)-1-C-(indol-3-yl)glycerol 3-phosphate(2-) in the intracellular. L-serine hydro-lyase [adding 1-C-(indol-3-yl)glycerol 3-phosphate; L-tryptophan and glyceraldehyde-3-phosphate-forming] (EC 4.2.1.20), encoded by Cp258_2110 or Cp258_2111. KEGG R02722.
- H2O + L-cysteine zwitterion <=> H(+) + L-serine + hydrogen sulfide in the intracellular. L-serine hydro-lyase (adding hydrogen sulfide, L-cysteine-forming) (EC 4.2.1.22, 4.4.1.1), encoded by Cp258_0625. KEGG R00891.
- L-serine + glyoxylate <=> glycine + 3-hydroxypyruvate in the intracellular. L-Serine:glyoxylate aminotransferase (EC 2.6.1.45), encoded by Cp258_0733. KEGG R00588.
- CO(2) + S(8)-aminomethyldihydrolipoylprotein <=> glycine + lipoylprotein in the intracellular. glycine:lipoylprotein oxidoreductase (decarboxylating and acceptor-aminomethylating) (EC 1.4.4.2), encoded by Cp258_1462. KEGG R03425.
- H(+) + NADH(2-) + lipoylprotein <=> dihydrolipoylprotein + NAD(+) in the intracellular. dihydrolipoylprotein:NAD+ oxidoreductase (EC 1.8.1.4), encoded by Cp258_0244 or Cp258_0482. KEGG R03815.
- NH4(+) + dihydrolipoylprotein + (6R)-5,10-methylenetetrahydrofolate <=> (6S)-5,6,7,8-tetrahydrofolate + S(8)-aminomethyldihydrolipoylprotein in the intracellular. S-aminomethyldihydrolipoylprotein:(6S)-tetrahydrofolate aminomethyltransferase (ammonia-forming) (EC 2.1.2.10), encoded by Cp258_1463 or Cp258_0733. KEGG R04125.
- H(+) + NADH(2-) + 3-phospho-hydroxypyruvate <=> 3-phospho-D-glycerate + NAD(+) in the intracellular. 3-Phospho-D-glycerate:NAD+ 2-oxidoreductase (EC 1.1.1.95), encoded by Cp258_0902. KEGG R01513.
- 3-phospho-D-glycerate <=> 2-phospho-D-glycerate in the intracellular. 2-Phospho-D-glycerate 2,3-phosphomutase (EC 5.4.2.1, 5.4.2.4), encoded by Cp258_0262 or Cp258_1493 or Cp258_1579 or Cp258_1997. KEGG R01518.
- H(+) + 3-phospho-D-glycerate + ADP <=> D-glycerate + ATP in the intracellular. ATP:(R)-glycerate 3-phosphotransferase (EC 2.7.1.31), encoded by Cp258_1363. KEGG R01514.
- H(+) + NADH(2-) + L-aspartate 4-semialdehyde <=> L-homoserine zwitterion + NAD(+) in the intracellular. L-Homoserine:NAD+ oxidoreductase (EC 1.1.1.3), encoded by Cp258_0838. KEGG R01773.
- H(+) + O-phosphonato-L-homoserine(2-) + ADP <=> ATP + L-homoserine zwitterion in the intracellular. ATP:L-homoserine O-phosphotransferase (EC 2.7.1.39), encoded by Cp258_0839. KEGG R01771.
- H(+) + L-aspartate 4-semialdehyde + NADPH <=> L-homoserine zwitterion + NADP(+) in the intracellular. L-homoserine:NADP+ oxidoreductase (EC 1.1.1.3), encoded by Cp258_0838. KEGG R01775.
- H(+) + 4-phosphonato-L-aspartic acid(2-) + NADPH <=> L-aspartate 4-semialdehyde + NADP(+) + phosphate in the intracellular. L-Aspartate-4-semialdehyde:NADP+ oxidoreductase (phosphorylating) (EC 1.2.1.11), encoded by Cp258_0183. KEGG R02291.
- H(+) + betaine aldehyde + NADPH <=> NADP(+) + choline in the intracellular. R08558 (EC 1.1.1.-, 1.1.1.1), encoded by Cp258_1800. KEGG R08558.
- choline + an oxidized electron acceptor <=> AH2 + betaine aldehyde in the intracellular. choline:acceptor 1-oxidoreductase (EC 1.1.99.1), encoded by Cp258_1800. KEGG R01025.
- H(+) + NADH(2-) + betaine aldehyde <=> NAD(+) + choline in the intracellular. R08557 (EC 1.1.1.-, 1.1.1.1, 1.1.99.1), encoded by Cp258_1800. KEGG R08557.
- ATP + L-aspartate(1-) <=> 4-phosphonato-L-aspartic acid(2-) + ADP in the intracellular. ATP:L-aspartate 4-phosphotransferase (EC 2.7.2.4), encoded by Cp258_0181. KEGG R00480.
- 2-oxoglutarate + O-phospho-L-serine <=> 3-phospho-hydroxypyruvate + L-glutamate in the intracellular. 3-Phosphoserine:2-oxoglutarate aminotransferase (EC 2.6.1.52), encoded by Cp258_0609. KEGG R04173.
- NH4(+) + 2-oxobutanoate <=> L-threonine zwitterion in the intracellular. L-threonine ammonia-lyase (2-oxobutanoate-forming) (EC 4.3.1.19), encoded by Cp258_1396. KEGG R00996.
- O-phosphonato-L-homoserine(2-) + H2O <=> L-threonine zwitterion + phosphate in the intracellular. O-phospho-L-homoserine phosphate-lyase (adding water;L-threonine-forming) (EC 4.2.3.1, 4.2.99.2), encoded by Cp258_1481. KEGG R01466.

Genes: Cp258_0262, Cp258_1493, Cp258_1579, Cp258_1997, Cp258_1800, Cp258_1363, Cp258_0902, Cp258_0625, Cp258_0181, Cp258_0609, Cp258_1673, Cp258_0733, Cp258_1463, Cp258_1396, Cp258_1481, Cp258_0183, Cp258_0371, Cp258_1174, Cp258_0839, Cp258_1462, Cp258_0838, Cp258_0244, Cp258_0482, Cp258_2110, Cp258_2111, Cp258_1064